2015_04_24_model (marichards/methanococcus): Amino sugar and nucleotide sugar metabolism
Organism: an organism or community that the file does not name
6 reactions and 5 genes.
The model file names no subsystems; reactions are grouped by the subsystem or pathway that their identifiers have in BiGG, VMH, KEGG or MetaCyc, so a group may be only a fragment of its pathway.

1. Acetyl-CoA:D-glucosamine-1-phosphate N-acetyltransferase (rxn03638_c0), EC 2.3.1.157, 2.3.1.4
   D-Glucosamine1-phosphate + Acetyl-CoA → H + N-Acetyl-D-glucosamine1-phosphate + CoA  (cytosol)
   Genes: mmp1076 and mmp1076

2. UTP:N-acetyl-alpha-D-glucosamine-1-phosphate uridylyltransferase (rxn00293_c0), EC 2.7.7.23
   N-Acetyl-D-glucosamine1-phosphate + UTP ⇌ PPi + UDP-N-acetylglucosamine  (cytosol)
   Genes: mmp1076 and mmp1076

3. UDP-N-acetyl-D-glucosamine 4-epimerase (rxn00295_c0), EC 5.1.3.7
   UDP-N-acetylglucosamine ⇌ UDP-N-acetyl-D-galactosamine  (cytosol)
   Genes: mmp1090

4. UDP-N-acetyl-D-glucosamine 2-epimerase (rxn00292_c0), EC 5.1.3.14
   H2O + UDP-N-acetylglucosamine → UDP + N-Acetyl-D-mannosamine  (cytosol)
   Genes: mmp0705 or mmp0357

5. UDP-N-acetyl-D-glucosamine 2-epimerase (rxn00297_c0), EC 5.1.3.14
   UDP-N-acetylglucosamine ⇌ UDP-N-acetyl-D-mannosamine  (cytosol)
   Genes: mmp0705 or mmp0357

6. D-Glucosamine 1-phosphate 1,6-phosphomutase (rxn01485_c0), EC 5.4.2.10, 5.4.2.2
   D-Glucosamine1-phosphate ⇌ D-Glucosamine_phosphate  (cytosol)
   Genes: mmp1077